One subsystem of Path2Models BMID000000141241, a genome-scale metabolic model of Deinococcus radiodurans (strain ATCC 13939 / DSM 20539 / JCM 16871 / LMG 4051 / NBRC 15346 / NCIMB 9279 / R1 / VKM B-1422): 21 reactions and 31 genes.
The model assigns no subsystems; reactions are grouped by the KEGG pathway of their KEGG reaction, so a group may be only a fragment of its pathway. Arrows are two-way because the pipeline did not curate directions.

- H2O + crotonoyl-CoA(4-) <=> (S)-3-hydroxybutanoyl-CoA(4-) in the intracellular. (S)-3-Hydroxybutanoyl-CoA hydro-lyase (EC 4.2.1.-, 4.2.1.116, 4.2.1.17, 4.2.1.55), encoded by DR_0184 or DR_1151 or MetaCyc_GH46_120_MONOMER or MetaCyc_GH46_1178_MONOMER or MetaCyc_GH46_1517_MONOMER or MetaCyc_GH46_2430_MONOMER or MetaCyc_GH46_2562_MONOMER. KEGG R03026.
- H(+) + NADH(2-) + acetoacetyl-CoA(4-) <=> (S)-3-hydroxybutanoyl-CoA(4-) + NAD(+) in the intracellular. (S)-3-Hydroxybutanoyl-CoA:NAD+ oxidoreductase (EC 1.1.1.157, 1.1.1.211, 1.1.1.35), encoded by DR_1487 or DR_2477 or DR_1068 or DR_A0143. KEGG R01975.
- CoA + 2-oxoadipate(2-) + NAD(+) <=> NADH(2-) + CO(2) + glutaryl-CoA(5-) in the intracellular. 2-oxoadipate dehydrogenase complex (EC 1.2.1.52, 1.2.4.2, 1.8.1.4, 2.3.1.61), encoded by DR_0287. KEGG R01933.
- CO(2) + crotonoyl-CoA(4-) + a reduced electron-transfer flavoprotein <=> Electron-transferring flavoprotein + glutaryl-CoA(5-) in the intracellular. Glutaryl-CoA:(acceptor) 2,3-oxidoreductase (decarboxylating) (EC 1.3.8.6, 1.3.99.7), encoded by DR_0551 or DR_A0337. KEGG R02488.
- H2O + indole-3-acetaldehyde + NAD(+) <=> 2 H(+) + NADH(2-) + indole-3-acetate in the intracellular. Indole-3-acetaldehyde:NAD+ oxidoreductase (EC 1.2.1.3), encoded by DR_A0126 or DR_A0348. KEGG R02678.
- H2O + indole-3-acetamide <=> NH4(+) + indole-3-acetate in the intracellular. Indole-3-acetamide amidohydrolase (EC 3.5.1.4), encoded by DR_0235 or DR_1377 or DR_1625 or MetaCyc_GH46_1406_MONOMER or MetaCyc_GH46_1655_MONOMER. KEGG R03096.
- H2O + 5-hydroxykynurenamine + dioxygen <=> NH4(+) + H2O + hydrogen peroxide + quinoline-4,6-diol in the intracellular. 5-Hydroxykynurenamine:oxygen oxidoreductase(deaminating)(flavin-containing) (EC 1.4.3.4), encoded by DR_A0274. KEGG R04908.
- dioxygen + 3-Hydroxykynurenamine <=> NH4(+) + hydrogen peroxide + quinoline-4,8-diol in the intracellular. 3-Hydroxykynurenamine:oxygen oxidoreductase(deaminating)(flavin-containing) (EC 1.4.3.4), encoded by DR_A0274. KEGG R04907.
- H(+) + H2O + serotonin + dioxygen <=> H(+) + (5-hydroxyindol-3-yl)acetaldehyde + NH4(+) + hydrogen peroxide in the intracellular. 5-Hydroxytryptamine:oxygen oxidoreductase(deaminating)(flavin-containing) (EC 1.4.3.21, 1.4.3.22, 1.4.3.4), encoded by DR_A0274. KEGG R02908.
- 2 H(+) + NADH(2-) + (5-hydroxyindol-3-yl)acetate <=> (5-hydroxyindol-3-yl)acetaldehyde + H2O + NAD(+) in the intracellular. 5-Hydroxyindoleacetaldehyde:NAD+ oxidoreductase (EC 1.2.1.3), encoded by DR_A0126 or DR_A0348. KEGG R04903.
- H(+) + (5-hydroxyindol-3-yl)acetate + hydrogen peroxide <=> (5-hydroxyindol-3-yl)acetaldehyde + H2O + dioxygen in the intracellular. 5-hydroxyindoleacetaldehyde:oxygen oxidoreductase (EC 1.2.3.1), encoded by DR_A0126 or DR_A0348. KEGG R04904.
- 2 H(+) + 2 hydrogen peroxide + 2 superoxide + Cinnavalininate <=> 2 3-hydroxyanthranilate + 4 dioxygen in the intracellular. R02670 (EC 1.11.1.21, 1.11.1.6), encoded by DR_1998 or DR_A0259. KEGG R02670.
- H2O + 3-hydroxy-L-kynurenine zwitterion <=> H(+) + L-alanine zwitterion + 3-hydroxyanthranilate in the intracellular. 3-Hydroxy-L-kynurenine hydrolase (EC 3.7.1.3), encoded by DR_A0338 or MetaCyc_GH46_3029_MONOMER. KEGG R02668.
- H(+) + cis,cis-2-amino-3-(3-oxoprop-1-enyl)but-2-enedioate <=> 3-hydroxyanthranilate + dioxygen in the intracellular. 3-Hydroxyanthranilate:oxygen 3,4-oxidoreductase (decyclizing) (EC 1.13.11.6), no gene assigned. KEGG R02665.
- dioxygen + L-tryptophan zwitterion <=> N-formyl-L-kynurenine zwitterion in the intracellular. L-tryptophan:oxygen 2,3-oxidoreductase (decyclizing) (EC 1.13.11.11, 1.13.11.52), encoded by DR_A0339. KEGG R00678.
- H(+) + N-formylanthranilate + L-alanine zwitterion <=> N-formyl-L-kynurenine zwitterion + H2O in the intracellular. Formylkynurenine hydrolase (EC 3.7.1.3), encoded by DR_A0338. KEGG R03936.
- H(+) + H2O + dioxygen + tryptaminium <=> H(+) + NH4(+) + hydrogen peroxide + indole-3-acetaldehyde in the intracellular. Tryptamine:oxygen oxidoreductase(deaminating) (EC 1.4.3.21, 1.4.3.22, 1.4.3.4), encoded by DR_A0274. KEGG R02173.
- H2O + NADP(+) + 3-hydroxy-L-kynurenine zwitterion <=> H(+) + L-kynurenine zwitterion + dioxygen + NADPH in the intracellular. L-Kynurenine,NADPH:oxygen oxidoreductase (3-hydroxylating) (EC 1.14.13.9), no gene assigned. KEGG R01960.
- H2O + L-kynurenine zwitterion <=> H(+) + anthranilate + L-alanine zwitterion in the intracellular. L-Kynurenine hydrolase (EC 3.7.1.3), encoded by DR_A0338 or MetaCyc_GH46_3029_MONOMER. KEGG R00987.
- CoA + acetoacetyl-CoA(4-) <=> 2 acetyl-CoA(4-) in the intracellular. Acetyl-CoA:acetyl-CoA C-acetyltransferase (EC 2.3.1.16, 2.3.1.9), encoded by DR_1072 or DR_1428 or DR_1960 or DR_A0053. KEGG R00238.
- H2O + quinolinate(2-) <=> cis,cis-2-amino-3-(3-oxoprop-1-enyl)but-2-enedioate in the intracellular. R04293, no gene assigned. KEGG R04293.

Subsystem: Tryptophan metabolism